One subsystem of Oscillatoria-nigro-viridis (paromita98/RECONSTRUCTION-OF-GENOME-SCALE-METABOLIC-MODEL), a genome-scale metabolic model of an organism or community that the file does not name: 12 reactions.

- ATP + 2'-Deoxy-5-hydroxymethylcytidine-5'-diphosphate <=> ADP + 2'-Deoxy-5-hydroxymethylcytidine-5'-triphosphate in the cytosol. ATP:2'-deoxy-5-hydroxymethylcytidine-5'-diphosphate phosphotransferase (EC 2.7.4.6), no gene assigned.
- ATP + UDP <=> ADP + UTP in the cytosol. ATP:UDP phosphotransferase (EC 2.7.4.6), no gene assigned.
- ATP + GDP <=> ADP + GTP in the cytosol. ATP:GDP phosphotransferase (EC 2.7.4.6), no gene assigned.
- ATP + NDP <=> ADP + NTP in the cytosol. ATP:nucleoside-diphosphate phosphotransferase (EC 2.7.4.6), no gene assigned.
- ATP + CDP <=> ADP + CTP in the cytosol. ATP:CDP phosphotransferase (EC 2.7.4.6), no gene assigned.
- ATP + IDP <=> ADP + ITP in the cytosol. ATP:IDP phosphotransferase (EC 2.7.4.6), no gene assigned.
- ATP + dADP <=> ADP + dATP in the cytosol. ATP:dADP phosphotransferase (EC 2.7.4.6), no gene assigned.
- ATP + dGDP <=> ADP + dGTP in the cytosol. ATP:dGDP phosphotransferase (EC 2.7.4.6), no gene assigned.
- ATP + dTDP <=> ADP + TTP in the cytosol. ATP:dTDP phosphotransferase (EC 2.7.4.6), no gene assigned.
- ATP + dCDP <=> ADP + dCTP in the cytosol. ATP:dCDP phosphotransferase (EC 2.7.4.6), no gene assigned.
- ATP + dUDP <=> ADP + dUTP in the cytosol. ATP:dUDP phosphotransferase (EC 2.7.4.6), no gene assigned.
- ATP + dIDP <=> ADP + dITP in the cytosol. ATP:dIDP phosphotransferase (EC 2.7.4.6), no gene assigned.

Subsystem: adenosine deoxyribonucleotides de novo biosynthesis